Cardiolipin Biosynthesis CL(i-15:0/i-15:0/18:2(9Z,11Z)/i-22:0) (PW539368)

Organism: Mus musculus
Category: Metabolic
Propagated by homology from PW450982

Description
Cardiolipin (CL) is an important component of the inner mitochondrial membrane where it constitutes about 20% of the total lipid composition. It is essential for the optimal function of numerous enzymes that are involved in mitochondrial energy metabolism (Wikipedia). Cardiolipin biosynthesis occurs mainly in the mitochondria, but there also exists an alternative synthesis route for CDP-diacylglycerol that takes place in the endoplasmic reticulum. This second route may supplement this pathway. All membrane-localized enzymes are coloured dark green in the image. First, dihydroxyacetone phosphate (or glycerone phosphate) from glycolysis is used by the cytosolic enzyme glycerol-3-phosphate dehydrogenase [NAD(+)] to synthesize sn-glycerol 3-phosphate. Second, the mitochondrial outer membrane enzyme glycerol-3-phosphate acyltransferase esterifies an acyl-group to the sn-1 position of sn-glycerol 3-phosphate to form 1-acyl-sn-glycerol 3-phosphate (lysophosphatidic acid or LPA). Third, the enzyme 1-acyl-sn-glycerol-3-phosphate acyltransferase converts LPA into phosphatidic acid (PA or 1,2-diacyl-sn-glycerol 3-phosphate) by esterifying an acyl-group to the sn-2 position of the glycerol backbone. PA is then transferred to the inner mitochondrial membrane to continue cardiolipin synthesis. Fourth, magnesium-dependent phosphatidate cytidylyltransferase catalyzes the conversion of PA into CDP-diacylglycerol. Fifth, CDP-diacylglycerol--glycerol-3-phosphate 3-phosphatidyltransferase synthesizes phosphatidylglycerophosphate (PGP). Sixth, phosphatidylglycerophosphatase and protein-tyrosine phosphatase dephosphorylates PGP to form phosphatidylglycerol (PG). Last, cardiolipin synthase catalyzes the synthesis of cardiolipin by transferring a phosphatidyl group from a second CDP-diacylglycerol to PG. It requires a divalent metal cation cofactor.

Reactions among these elements
1. Dihydroxyacetone phosphate + NADH => Glycerol 3-phosphate + NAD; catalysed by Glycerol-3-phosphate dehydrogenase [NAD(+)], cytoplasmic (Gpd1)
2. Isopentadecanoyl-CoA + Glycerol 3-phosphate => Coenzyme A + LysoPA(i-15:0/0:0); catalysed by Glycerol-3-phosphate acyltransferase

Proteins
Glycerol-3-phosphate dehydrogenase [NAD(+)], cytoplasmic (Gpd1, P13707); Glycerol-3-phosphate dehydrogenase [NAD(+)], cytoplasmic (Gpd1, Q5DTS5); 1-Acyl-sn-glycerol-3-phosphate acyltransferase epsilon (Agpat5, Q9D1E8); 1-acyl-sn-glycerol-3-phosphate acyltransferase epsilon (Agpat5, Q8CGN6); Phosphatidate cytidylyltransferase 2 (Cds2, Q99L43); Phosphatidate cytidylyltransferase 2 (Cds2, Q6NSU1); CDP-diacylglycerol--glycerol-3-phosphate 3-phosphatidyltransferase, mitochondrial (Pgs1, Q8BHF7); CDP-diacylglycerol--glycerol-3-phosphate 3-phosphatidyltransferase, mitochondrial (Pgs1, Q8R4R7); Phosphatidylglycerophosphatase and protein-tyrosine phosphatase 1 (Ptpmt1, Q66GT5); Phosphatidylglycerophosphatase and protein-tyrosine phosphatase 1 (Ptpmt1, Q9D622); Glycerol-3-phosphate acyltransferase; Cardiolipin synthase

Genes in the diagram
Gpam, Crls1

Metabolites
CDP-DG(18:2(9Z,11Z)/i-22:0); CDP-DG(i-15:0/i-15:0); Coenzyme A; Cytidine monophosphate; Cytidine triphosphate; Dihydroxyacetone phosphate; Glycerol 3-phosphate; Hydrogen Ion; Isopentadecanoyl-CoA; LysoPA(i-15:0/0:0); NAD; NADH; PA(i-15:0/i-15:0); PG(16:0/16:0); Phosphate; Pyrophosphate; Water